GCA_010120595.1 (dienerlab/2026_strain_course): p-cymene degradation to p-cumate
Organism: an organism or community that the file does not name
5 reactions and 1 gene.

1. Benzaldehyde:NAD+ oxidoreductase, EC 1.2.1.28
   H2O + NAD + Benzaldehyde <-> 2 H+ + NADH + Benzoate  (cytosol)
   Genes: CP038020_1_1807

2. Gentisate aldehyde:NAD+ oxidoreductase, EC 1.2.1.29
   H2O + NAD + Gentisate aldehyde <-> 2 H+ + NADH + Gentisate  (cytosol)
   Genes: CP038020_1_1807

3. 4-Hydroxyphenylacetaldehyde:NAD+ oxidoreductase, EC 1.2.1.5
   H2O + NAD + 4-Hydroxyphenylacetaldehyde <-> 2 H+ + NADH + 4-Hydroxyphenylacetate  (cytosol)
   Genes: CP038020_1_1807

4. 3,4-Dihydroxyphenylacetaldehyde:NAD+ oxidoreductase, EC 1.2.1.5
   H2O + NAD + Protocatechuatealdehyde <-> 2 H+ + NADH + Homoprotocatechuate  (cytosol)
   Genes: CP038020_1_1807

5. p-cumic aldehyde:NAD+ oxidoreductase, EC 1.2.1.29
   H2O + NAD + Cuminaldehyde <-> 2 H+ + NADH + p-Cumate  (cytosol)
   Genes: CP038020_1_1807